Pathway: Biosynthesis of secondary metabolites - Agelaius tricolor (tricolored blackbird) (part 1 of 2)
KEGG pathway atrc01110
Organism: Agelaius tricolor (tricolored blackbird) (Eukaryotes > Animals > Birds > Passeriformes)
The steps and any description are KEGG's general ones. This genome's genes are matched to them by orthology.
Only part of this genome's gene assignments is listed here.
Class: Pathway map

Heme biosynthesis, animals and fungi, glycine => heme (module M00868, complete in this genome):
Step 1: Glycine <=> 5-Aminolevulinate. Succinyl-CoA + Glycine <=> 5-Aminolevulinate + CoA + CO2 (R00830, EC 2.3.1.37). Catalysed by 5-aminolevulinate synthase: 139586875, ALAS1 (139595970).
Step 2: 5-Aminolevulinate <=> Porphobilinogen. 2 5-Aminolevulinate <=> Porphobilinogen + 2 H2O (R00036, EC 4.2.1.24). Catalysed by porphobilinogen synthase: ALAD (139603154).
Step 3: Porphobilinogen <=> Hydroxymethylbilane. 4 Porphobilinogen + H2O <=> Hydroxymethylbilane + 4 Ammonia (R00084, EC 2.5.1.61). Catalysed by hydroxymethylbilane synthase: HMBS (139600870).
Step 4: Hydroxymethylbilane <=> Uroporphyrinogen III. Hydroxymethylbilane <=> Uroporphyrinogen III + H2O (R03165, EC 4.2.1.75). Catalysed by uroporphyrinogen-III synthase: UROS (139599077).
Step 5: Uroporphyrinogen III <=> Coproporphyrinogen III. Uroporphyrinogen III <=> Coproporphyrinogen III + 4 CO2 (R03197, EC 4.1.1.37). Catalysed by uroporphyrinogen decarboxylase: UROD (139594449).
Step 6: Coproporphyrinogen III <=> Protoporphyrinogen IX. Coproporphyrinogen III + Oxygen <=> Protoporphyrinogen IX + 2 CO2 + 2 H2O (R03220, EC 1.3.3.3). Catalysed by coproporphyrinogen III oxidase: CPOX (139592956).
Step 7: Protoporphyrinogen IX <=> Protoporphyrin. Protoporphyrinogen IX + 3 Oxygen <=> Protoporphyrin + 3 Hydrogen peroxide (R03222, EC 1.3.3.4). Catalysed by protoporphyrinogen/coproporphyrinogen III oxidase: PPOX (139584935).
Step 8: Protoporphyrin <=> Heme. Protoporphyrin + Fe2+ <=> Heme + 2 H+ (R00310, EC 4.98.1.1). Catalysed by protoporphyrin/coproporphyrin ferrochelatase: FECH (139585759).

C5 isoprenoid biosynthesis, mevalonate pathway (module M00095, complete in this genome):
Step 1: Acetyl-CoA <=> Acetoacetyl-CoA. 2 Acetyl-CoA <=> CoA + Acetoacetyl-CoA (R00238, EC 2.3.1.16, 2.3.1.9). Catalysed by acetyl-CoA C-acetyltransferase: ACAT1 (139593328), ACAT2 (139594206); acetyl-CoA acyltransferase 2: ACAA2 (139589409); acetyl-CoA acyltransferase: HADHB (139584870); acetyl-CoA acyltransferase 1: ACAA1 (139590785).
Step 2: Acetoacetyl-CoA + Acetyl-CoA <=> (S)-3-Hydroxy-3-methylglutaryl-CoA. (S)-3-Hydroxy-3-methylglutaryl-CoA + CoA <=> Acetyl-CoA + H2O + Acetoacetyl-CoA (R01978, EC 2.3.3.10). Catalysed by hydroxymethylglutaryl-CoA synthase: HMGCS1 (139589240), HMGCS2 (139594008).
Step 3: (S)-3-Hydroxy-3-methylglutaryl-CoA <=> (R)-Mevalonate. (R)-Mevalonate + CoA + 2 NADP+ <=> (S)-3-Hydroxy-3-methylglutaryl-CoA + 2 NADPH + 2 H+ (R02082, EC 1.1.1.34). Catalysed by hydroxymethylglutaryl-CoA reductase (NADPH): HMGCR (139589104).
Step 4: (R)-Mevalonate <=> (R)-5-Phosphomevalonate. ATP + (R)-Mevalonate <=> ADP + (R)-5-Phosphomevalonate (R02245, EC 2.7.1.36). Catalysed by mevalonate kinase: MVK (139598624).
Step 5: (R)-5-Phosphomevalonate <=> (R)-5-Diphosphomevalonate. ATP + (R)-5-Phosphomevalonate <=> ADP + (R)-5-Diphosphomevalonate (R03245, EC 2.7.4.2). Catalysed by phosphomevalonate kinase: PMVK (139605382).
Step 6: (R)-5-Diphosphomevalonate <=> Isopentenyl diphosphate. ATP + (R)-5-Diphosphomevalonate <=> ADP + Orthophosphate + Isopentenyl diphosphate + CO2 (R01121, EC 4.1.1.33). Catalysed by diphosphomevalonate decarboxylase: MVD (139596509).
Step 7: Isopentenyl diphosphate <=> Dimethylallyl diphosphate (R01123, EC 5.3.3.2). Catalysed by isopentenyl-diphosphate Delta-isomerase: IDI1 (139590835).

C10-C20 isoprenoid biosynthesis, non-plant eukaryotes (module M00367, complete in this genome):
Step 1: Dimethylallyl diphosphate + Isopentenyl diphosphate <=> Geranyl diphosphate. Dimethylallyl diphosphate + Isopentenyl diphosphate <=> Diphosphate + Geranyl diphosphate (R01658, EC 2.5.1.1). Catalysed by farnesyl diphosphate synthase: FDPS (139605390); geranylgeranyl diphosphate synthase, type III: GGPS1 (139592380).
Step 2: Geranyl diphosphate + Isopentenyl diphosphate <=> trans,trans-Farnesyl diphosphate. Geranyl diphosphate + Isopentenyl diphosphate <=> Diphosphate + trans,trans-Farnesyl diphosphate (R02003, EC 2.5.1.10). Catalysed by farnesyl diphosphate synthase: FDPS; geranylgeranyl diphosphate synthase, type III: GGPS1.
Step 3: trans,trans-Farnesyl diphosphate + Isopentenyl diphosphate <=> Geranylgeranyl diphosphate. trans,trans-Farnesyl diphosphate + Isopentenyl diphosphate <=> Diphosphate + Geranylgeranyl diphosphate (R02061, EC 2.5.1.29). Catalysed by geranylgeranyl diphosphate synthase, type III: GGPS1.

Ergocalciferol biosynthesis, FPP => ergosterol/ergocalciferol (module M00102, partly present):
Step 1: trans,trans-Farnesyl diphosphate <=> Presqualene diphosphate. 2 trans,trans-Farnesyl diphosphate <=> Diphosphate + Presqualene diphosphate (R00702, EC 2.5.1.21). Catalysed by farnesyl-diphosphate farnesyltransferase: FDFT1 (139599880).
Step 2: Presqualene diphosphate <=> Squalene. Presqualene diphosphate + NADPH + H+ <=> Diphosphate + Squalene + NADP+ (R02872, EC 2.5.1.21). Catalysed by farnesyl-diphosphate farnesyltransferase: FDFT1.
Step 3: Squalene <=> (S)-2,3-Epoxysqualene. Squalene + Oxygen + [Reduced NADPH---hemoprotein reductase] <=> (S)-2,3-Epoxysqualene + [Oxidized NADPH---hemoprotein reductase] + H2O (R02874, EC 1.14.14.17). Catalysed by squalene monooxygenase: SQLE (139587448).
Step 4: (S)-2,3-Epoxysqualene <=> Lanosterol (R03199, EC 5.4.99.7). Catalysed by lanosterol synthase: LSS (139593491).
Step 5: Lanosterol <=> 4,4-Dimethyl-5alpha-cholesta-8,14,24-trien-3beta-ol. Lanosterol + 3 [Reduced NADPH---hemoprotein reductase] + 3 Oxygen <=> 4,4-Dimethyl-5alpha-cholesta-8,14,24-trien-3beta-ol + Formate + 3 [Oxidized NADPH---hemoprotein reductase] + 4 H2O (R05640, EC 1.14.14.154). Catalysed by sterol 14alpha-demethylase: CYP51A1 (139590966).
Step 6: 4,4-Dimethyl-5alpha-cholesta-8,14,24-trien-3beta-ol <=> 14-Demethyllanosterol. 14-Demethyllanosterol + NADP+ <=> 4,4-Dimethyl-5alpha-cholesta-8,14,24-trien-3beta-ol + NADPH + H+ (R05639, EC 1.3.1.70). Catalysed by Delta14-sterol reductase: 139586843; Delta14-sterol reductase (lamin-B receptor): LBR (139587615).
Step 7: 14-Demethyllanosterol <=> 4alpha-Methylzymosterol-4-carboxylate. 14-Demethyllanosterol + 6 Ferrocytochrome b5 + 3 Oxygen + 6 H+ <=> 4alpha-Methylzymosterol-4-carboxylate + 6 Ferricytochrome b5 + 4 H2O (R07509, EC 1.14.18.9). Catalysed by methylsterol monooxygenase: MSMO1 (139592329).
Step 8: 4alpha-Methylzymosterol-4-carboxylate <=> 3-Keto-4-methylzymosterol. 4alpha-Methylzymosterol-4-carboxylate + NADP+ <=> 3-Keto-4-methylzymosterol + NADPH + H+ + CO2 (R07494, EC 1.1.1.170). Catalysed by sterol-4alpha-carboxylate 3-dehydrogenase (decarboxylating): NSDHL (139597442).
Step 9: 3-Keto-4-methylzymosterol <=> 4alpha-Methylzymosterol. 3-Keto-4-methylzymosterol + NADPH + H+ <=> 4alpha-Methylzymosterol + NADP+ (R07495, EC 1.1.1.270). Catalysed by 17beta-estradiol 17-dehydrogenase / 3beta-hydroxysteroid 3-dehydrogenase: HSD17B7 (139594083).
Step 10: 4alpha-Methylzymosterol <=> 4alpha-Carboxy-5alpha-cholesta-8,24-dien-3beta-ol. 4alpha-Methylzymosterol + 6 Ferrocytochrome b5 + 3 Oxygen + 6 H+ <=> 4alpha-Carboxy-5alpha-cholesta-8,24-dien-3beta-ol + 6 Ferricytochrome b5 + 4 H2O (R12403, EC 1.14.18.9). Catalysed by methylsterol monooxygenase: MSMO1.
Step 11: 4alpha-Carboxy-5alpha-cholesta-8,24-dien-3beta-ol <=> Zymosterone. 4alpha-Carboxy-5alpha-cholesta-8,24-dien-3beta-ol + NADP+ <=> Zymosterone + NADPH + H+ + CO2 (R12404, EC 1.1.1.170). Catalysed by sterol-4alpha-carboxylate 3-dehydrogenase (decarboxylating): NSDHL.
Step 12: Zymosterone <=> Zymosterol. Zymosterone + NADPH + H+ <=> Zymosterol + NADP+ (R12405, EC 1.1.1.270). Catalysed by 17beta-estradiol 17-dehydrogenase / 3beta-hydroxysteroid 3-dehydrogenase: HSD17B7.
Step 13: Zymosterol <=> Fecosterol. Reaction R04427.
Step 14: Fecosterol => Episterol. Reaction R07497.
Step 15: Episterol <=> 5-Dehydroepisterol. Episterol + 2 Ferrocytochrome b5 + Oxygen + 2 H+ <=> 5-Dehydroepisterol + 2 Ferricytochrome b5 + 2 H2O (R07491, EC 1.14.19.20). Catalysed by Delta7-sterol 5-desaturase: SC5D (139600955).
Step 16: 5-Dehydroepisterol <=> Ergosta-5,7,22,24(28)-tetraen-3beta-ol. Reaction R07506.
Step 17: Ergosta-5,7,22,24(28)-tetraen-3beta-ol <=> Ergosterol. Reaction R05641.
Step 18: Ergosterol => Vitamin D2. Ergosterol + hn <=> Vitamin D2 (R03677). Non-enzymatic.

Photorespiration (module M00532, partly present):
Step 1: D-Ribulose 1,5-bisphosphate <=> 2-Phosphoglycolate + 3-Phospho-D-glycerate. Reaction R03140.
Step 2: 2-Phosphoglycolate <=> Glycolate. 2-Phosphoglycolate + H2O <=> Glycolate + Orthophosphate (R01334, EC 3.1.3.18). Catalysed by phosphoglycolate phosphatase: PGP (139598426).
Step 3: Glycolate + Oxygen <=> Glyoxylate + Hydrogen peroxide (R00475, EC 1.1.3.15). Catalysed by (S)-2-hydroxy-acid oxidase: HAO2 (139593186), HAO1 (139596345).
Step 4: Hydrogen peroxide <=> Oxygen. 2 Hydrogen peroxide <=> Oxygen + 2 H2O (R00009, EC 1.11.1.6). Catalysed by catalase: CAT (139590589).
Step 5: From the product of step 3: Glyoxylate + L-Glutamate <=> 2-Oxoglutarate + Glycine. Glycine + 2-Oxoglutarate <=> Glyoxylate + L-Glutamate (R00372, EC 2.6.1.44). Catalysed by alanine-glyoxylate transaminase / (R)-3-amino-2-methylpropionate-pyruvate transaminase: AGXT2 (139589280); alanine-glyoxylate transaminase / serine-glyoxylate transaminase / serine-pyruvate transaminase: AGXT (139594671).
- Alternative to step 5: Glyoxylate => Glycine. L-Alanine + Glyoxylate <=> Pyruvate + Glycine (R00369, EC 2.6.1.44). Catalysed by alanine-glyoxylate transaminase / (R)-3-amino-2-methylpropionate-pyruvate transaminase: AGXT2; alanine-glyoxylate transaminase / serine-glyoxylate transaminase / serine-pyruvate transaminase: AGXT.
Step 6: Glycine <=> L-Serine. 5,10-Methylenetetrahydrofolate + Glycine + H2O <=> Tetrahydrofolate + L-Serine (R00945, EC 2.1.2.1). Catalysed by glycine hydroxymethyltransferase: SHMT1 (139597991), SHMT2 (139604809).
Step 7: L-Serine + Glyoxylate <=> Hydroxypyruvate + Glycine (R00588, EC 2.6.1.45). Catalysed by alanine-glyoxylate transaminase / serine-glyoxylate transaminase / serine-pyruvate transaminase: AGXT.
Step 8: Hydroxypyruvate <=> D-Glycerate. D-Glycerate + NAD+ <=> Hydroxypyruvate + NADH + H+ (R01388, EC 1.1.1.81). Catalysed by glyoxylate/hydroxypyruvate reductase: GRHPR (139604117). Alternatively: D-Glycerate + NADP+ <=> Hydroxypyruvate + NADPH + H+ (R01392, EC 1.1.1.79, 1.1.1.81). Catalysed by glyoxylate/hydroxypyruvate reductase: GRHPR.
Step 9: D-Glycerate <=> 3-Phospho-D-glycerate. Reaction R01514.
Step 10: From the product of step 7: Glycine <=> Ammonia. Glycine + Tetrahydrofolate + NAD+ <=> 5,10-Methylenetetrahydrofolate + Ammonia + CO2 + NADH + H+ (R01221, EC 1.4.1.27). Catalysed by glycine cleavage system P protein (glycine dehydrogenase): GLDC (139589039); dihydrolipoyl dehydrogenase: DLD (139588477); glycine cleavage system T protein (aminomethyltransferase): AMT (139596024); glycine cleavage system H protein: GCSH (139596434).

Ornithine-ammonia cycle (module M00978, partly present):
Step 1: Ammonia <=> L-Glutamine. ATP + L-Glutamate + Ammonia <=> ADP + Orthophosphate + L-Glutamine (R00253, EC 6.3.1.2). Catalysed by glutamine synthetase: GLUL (139594141), 139603178.
Step 2: L-Glutamine <=> Carbamoyl phosphate. 2 ATP + L-Glutamine + HCO3- + H2O <=> 2 ADP + Orthophosphate + L-Glutamate + Carbamoyl phosphate (R00575, EC 6.3.5.5). Catalysed by carbamoyl-phosphate synthase / aspartate carbamoyltransferase / dihydroorotase: CAD (139584873).
Step 3: Carbamoyl phosphate <=> L-Citrulline. Carbamoyl phosphate + L-Ornithine <=> Orthophosphate + L-Citrulline (R01398, EC 2.1.3.3). Catalysed by ornithine carbamoyltransferase: OTC (139591583).
Step 4: L-Citrulline <=> N-(L-Arginino)succinate. ATP + L-Citrulline + L-Aspartate <=> AMP + Diphosphate + N-(L-Arginino)succinate (R01954, EC 6.3.4.5). Catalysed by argininosuccinate synthase: ASS1 (139603342).
Step 5: N-(L-Arginino)succinate <=> L-Arginine. N-(L-Arginino)succinate <=> Fumarate + L-Arginine (R01086, EC 4.3.2.1). Catalysed by argininosuccinate lyase: 139600136.
Step 6: L-Arginine <=> CO2 + Ammonia. Reaction R13308.

Glyoxylate cycle (module M00012, partly present):
Step 1: Acetyl-CoA + Oxaloacetate <=> Citrate. Citrate + CoA <=> Acetyl-CoA + H2O + Oxaloacetate (R00351, EC 2.3.3.1). Catalysed by citrate synthase: CS (139586361).
Step 2: Citrate <=> cis-Aconitate. Citrate <=> cis-Aconitate + H2O (R01325, EC 4.2.1.3). Catalysed by aconitate hydratase: ACO2 (139588068), ACO1 (139588849).
Step 3: cis-Aconitate <=> Isocitrate. Isocitrate <=> cis-Aconitate + H2O (R01900, EC 4.2.1.3). Catalysed by aconitate hydratase: ACO2, ACO1.
Step 4: Isocitrate <=> Glyoxylate. Reaction R00479.
Step 5: Acetyl-CoA + Glyoxylate => (S)-Malate. Reaction R00472 or R00473 then R10612.
Step 6: (S)-Malate <=> Oxaloacetate. (S)-Malate + NAD+ <=> Oxaloacetate + NADH + H+ (R00342, EC 1.1.1.37). Catalysed by malate dehydrogenase: MDH1 (139588841); malate dehydrogenase: MDH2 (139599967).

Further reactions:
- Obtusifoliol <=> 4alpha-Methyl-5alpha-ergosta-8,14,24(28)-trien-3beta-ol. Obtusifoliol + 3 [Reduced NADPH---hemoprotein reductase] + 3 Oxygen <=> 4alpha-Methyl-5alpha-ergosta-8,14,24(28)-trien-3beta-ol + Formate + 3 [Oxidized NADPH---hemoprotein reductase] + 4 H2O (R05731, EC 1.14.14.154). Catalysed by sterol 14alpha-demethylase: CYP51A1.
- 4alpha-Methyl-5alpha-ergosta-8,14,24(28)-trien-3beta-ol <=> 4alpha-Methylfecosterol. 4alpha-Methyl-5alpha-ergosta-8,14,24(28)-trien-3beta-ol + NADPH + H+ <=> 4alpha-Methylfecosterol + NADP+ (R07483, EC 1.3.1.70). Catalysed by Delta14-sterol reductase: 139586843.
- 4alpha-Methylfecosterol <=> 24-Methylenelophenol (R07484, EC 5.3.3.5). Catalysed by cholestenol Delta-isomerase: 139587155.
- Delta7-Avenasterol <=> 5-Dehydroavenasterol. Delta7-Avenasterol + 2 Ferrocytochrome b5 + Oxygen + 2 H+ <=> 5-Dehydroavenasterol + 2 Ferricytochrome b5 + 2 H2O (R07486, EC 1.14.19.20). Catalysed by Delta7-sterol 5-desaturase: SC5D.
- 5-Dehydroavenasterol <=> Isofucosterol (R07487, EC 1.3.1.21). Catalysed by 7-dehydrocholesterol reductase: DHCR7 (139585509).
- Isofucosterol <=> beta-Sitosterol. Isofucosterol + NADPH + H+ <=> beta-Sitosterol + NADP+ (R07488, EC 1.3.1.-). Catalysed by Delta24-sterol reductase: DHCR24 (139594542).
- 5-Dehydroepisterol <=> 24-Methylenecholesterol (R07492, EC 1.3.1.21). Catalysed by 7-dehydrocholesterol reductase: DHCR7.
- 24-Methylenecholesterol <=> Campesterol. 24-Methylenecholesterol + NADPH + H+ <=> Campesterol + NADP+ (R07493, EC 1.3.1.-). Catalysed by Delta24-sterol reductase: DHCR24.
- OPC8-CoA <=> trans-2-Enoyl-OPC8-CoA. OPC8-CoA + FAD <=> trans-2-Enoyl-OPC8-CoA + FADH2 (R07888, EC 1.3.3.6). Catalysed by acyl-CoA oxidase: ACOX3 (139599823), ACOX1 (139602780).
- 3-Oxo-OPC8-CoA <=> OPC6-CoA. OPC6-CoA + Acetyl-CoA <=> CoA + 3-Oxo-OPC8-CoA (R07891, EC 2.3.1.16). Catalysed by acetyl-CoA acyltransferase 1: ACAA1.
- OPC6-CoA <=> trans-2-Enoyl-OPC6-CoA. OPC6-CoA + FAD <=> trans-2-Enoyl-OPC6-CoA + FADH2 (R07892, EC 1.3.3.6). Catalysed by acyl-CoA oxidase: ACOX3, ACOX1.
- 3-Oxo-OPC6-CoA <=> OPC4-CoA. OPC4-CoA + Acetyl-CoA <=> CoA + 3-Oxo-OPC6-CoA (R07895, EC 2.3.1.16). Catalysed by acetyl-CoA acyltransferase 1: ACAA1.
- OPC4-CoA <=> trans-2-Enoyl-OPC4-CoA. OPC4-CoA + FAD <=> trans-2-Enoyl-OPC4-CoA + FADH2 (R07896, EC 1.3.3.6). Catalysed by acyl-CoA oxidase: ACOX3, ACOX1.
- 3-Oxo-OPC4-CoA <=> (+)-7-Isojasmonic acid CoA. (+)-7-Isojasmonic acid CoA + Acetyl-CoA <=> CoA + 3-Oxo-OPC4-CoA (R07899, EC 2.3.1.16). Catalysed by acetyl-CoA acyltransferase 1: ACAA1.
- 3-Methyl-2-oxobutanoic acid <=> L-Valine. L-Valine + 2-Oxoglutarate <=> 3-Methyl-2-oxobutanoic acid + L-Glutamate (R01214, EC 2.6.1.42). Catalysed by branched-chain amino acid aminotransferase: BCAT1 (139585305), 139586740.
- (S)-3-Methyl-2-oxopentanoic acid <=> L-Isoleucine. L-Isoleucine + 2-Oxoglutarate <=> (S)-3-Methyl-2-oxopentanoic acid + L-Glutamate (R02199, EC 2.6.1.42). Catalysed by branched-chain amino acid aminotransferase: BCAT1, 139586740.
- L-Glutamate <=> L-Glutamyl-tRNA(Glu). tRNA(Glu) + L-Glutamate + ATP <=> L-Glutamyl-tRNA(Glu) + Diphosphate + AMP (R05578, EC 6.1.1.17). Catalysed by glutamyl-tRNA synthetase: EARS2 (139598403); bifunctional glutamyl/prolyl-tRNA synthetase: EPRS1 (139589365).
- alpha-D-Sedoheptulopyranose 7-phosphate <=> 2-epi-5-epi-Valiolone. alpha-D-Sedoheptulopyranose 7-phosphate <=> 2-epi-5-epi-Valiolone + Orthophosphate (R10937, EC 4.2.3.152). Catalysed by 2-epi-5-epi-valiolone synthase: 139595678.
- Riboflavin <=> FMN. ATP + Riboflavin <=> ADP + FMN (R00549, EC 2.7.1.26). Catalysed by riboflavin kinase: RFK (139588993).
- FMN <=> FAD. ATP + FMN <=> Diphosphate + FAD (R00161, EC 2.7.7.2). Catalysed by FAD synthetase: FLAD1 (139605472).
- 4-Hydroxybenzoate + all-trans-Polyprenyl diphosphate <=> 4-Hydroxy-3-polyprenylbenzoate. all-trans-Polyprenyl diphosphate + 4-Hydroxybenzoate <=> 4-Hydroxy-3-polyprenylbenzoate + Diphosphate (R05000, EC 2.5.1.39). Catalysed by 4-hydroxybenzoate polyprenyltransferase: COQ2 (139592067).
- 2-Methoxy-6-all-trans-polyprenyl-1,4-benzoquinol <=> 5-Methoxy-2-methyl-3-(all-trans-polyprenyl)benzene-1,4-diol. S-Adenosyl-L-methionine + 2-Methoxy-6-all-trans-polyprenyl-1,4-benzoquinol <=> S-Adenosyl-L-homocysteine + 5-Methoxy-2-methyl-3-(all-trans-polyprenyl)benzene-1,4-diol (R09737, EC 2.1.1.201). Catalysed by 2-methoxy-6-polyprenyl-1,4-benzoquinol methylase: COQ5 (139598758).
- D-Fructose 6-phosphate <=> D-Mannose 6-phosphate. D-Mannose 6-phosphate <=> D-Fructose 6-phosphate (R00772, EC 5.3.1.8). Catalysed by mannose-6-phosphate isomerase: MPI (139596984).
- D-Mannose 6-phosphate <=> D-Mannose 1-phosphate (R01818, EC 5.4.2.8). Catalysed by phosphomannomutase: PMM1 (139588071), PMM2 (139598212).
- D-Mannose 1-phosphate <=> GDP-mannose. GTP + D-Mannose 1-phosphate <=> Diphosphate + GDP-mannose (R00885, EC 2.7.7.13). Catalysed by mannose-1-phosphate guanylyltransferase: GMPPA (139593761), GMPPB (139596031).
- L-Methionine <=> S-Adenosyl-L-methionine. Orthophosphate + Diphosphate + S-Adenosyl-L-methionine <=> ATP + L-Methionine + H2O (R00177, EC 2.5.1.6). Catalysed by S-adenosylmethionine synthetase: MAT2A (139585219), MAT1A (139595503), MAT2B (139597626).
- L-Tryptophan <=> Tryptamine. L-Tryptophan <=> Tryptamine + CO2 (R00685, EC 4.1.1.105, 4.1.1.28). Catalysed by aromatic-L-amino-acid/L-tryptophan decarboxylase: DDC (139603836).
- Amylose <=> Starch (R02110, EC 2.4.1.18). Catalysed by 1,4-alpha-glucan branching enzyme: GBE1 (139593073).
- L-Aspartate <=> beta-Alanine. L-Aspartate <=> beta-Alanine + CO2 (R00489, EC 4.1.1.15). Catalysed by glutamate decarboxylase: GAD2 (139590889), GAD1 (139593695).
- dTDP-glucose <=> dTDP-4-oxo-6-deoxy-D-glucose. dTDP-glucose <=> dTDP-4-oxo-6-deoxy-D-glucose + H2O (R06513, EC 4.2.1.46). Catalysed by dTDP-glucose 4,6-dehydratase: TGDS (139591836).
- Phenylpyruvate <=> L-Phenylalanine. L-Phenylalanine + 2-Oxoglutarate <=> Phenylpyruvate + L-Glutamate (R00694, EC 2.6.1.1, 2.6.1.5). Catalysed by tyrosine aminotransferase: TAT (139596552); aspartate aminotransferase, cytoplasmic: GOT1 (139599226); aspartate aminotransferase, mitochondrial: GOT2 (139596343).
- 24-Methylenecholesterol <=> 24-epi-Campesterol. 24-Methylenecholesterol + NADPH + H+ <=> 24-epi-Campesterol + NADP+ (R11096, EC 1.3.1.-). Catalysed by Delta24-sterol reductase: DHCR24.
- trans,trans-Farnesyl diphosphate <=> ditrans,polycis-Polyprenyl diphosphate. trans,trans-Farnesyl diphosphate + n Isopentenyl diphosphate <=> ditrans,polycis-Polyprenyl diphosphate + n Diphosphate (R05556, EC 2.5.1.87). Catalysed by ditrans,polycis-polyprenyl diphosphate synthase: DHDDS (139603078); dehydrodolichyl diphosphate syntase complex subunit NUS1: NUS1 (139595097).
- trans,trans-Farnesyl diphosphate <=> all-trans-Decaprenyl diphosphate. trans,trans-Farnesyl diphosphate + 7 Isopentenyl diphosphate <=> all-trans-Decaprenyl diphosphate + 7 Diphosphate (R09249, EC 2.5.1.91). Catalysed by decaprenyl-diphosphate synthase subunit 1: PDSS1 (139590886); decaprenyl-diphosphate synthase subunit 2: PDSS2 (139595761).
- trans,trans-Farnesyl diphosphate <=> S-Farnesyl protein. trans,trans-Farnesyl diphosphate + Protein-cysteine <=> S-Farnesyl protein + Diphosphate (R09844, EC 2.5.1.58). Catalysed by protein farnesyltransferase subunit beta: FNTB (139590422); protein farnesyltransferase/geranylgeranyltransferase type-1 subunit alpha: FNTA (139588898).
- S-Farnesyl protein <=> Protein C-terminal S-farnesyl-L-cysteine. S-Farnesyl protein + H2O <=> Protein C-terminal S-farnesyl-L-cysteine + Peptide (R09845, EC 3.4.24.84). Catalysed by STE24 endopeptidase: ZMPSTE24 (139603011); intramembrane prenyl-peptidase: RCE1 (139586315).
- Protein C-terminal S-farnesyl-L-cysteine <=> Protein C-terminal S-farnesyl-L-cysteine methyl ester. S-Adenosyl-L-methionine + Protein C-terminal S-farnesyl-L-cysteine <=> S-Adenosyl-L-homocysteine + Protein C-terminal S-farnesyl-L-cysteine methyl ester (R04496, EC 2.1.1.100). Catalysed by protein-S-isoprenylcysteine O-methyltransferase: ICMT (139600713).
- Farnesylcysteine <=> 2-trans,6-trans-Farnesal. Farnesylcysteine + Oxygen + H2O <=> 2-trans,6-trans-Farnesal + L-Cysteine + Hydrogen peroxide (R09562, EC 1.8.3.5, 1.8.3.6). Catalysed by prenylcysteine oxidase / farnesylcysteine lyase: 139585125, PCYOX1 (139585126).
- Lanosterol <=> 4,4-Dimethyl-5alpha-cholesta-8,14,24-trien-3beta-ol. Lanosterol + 6 Reduced ferredoxin + 6 H+ + 3 Oxygen <=> 4,4-Dimethyl-5alpha-cholesta-8,14,24-trien-3beta-ol + Formate + 6 Oxidized ferredoxin + 4 H2O (R12323, EC 1.14.15.36). Catalysed by sterol 14alpha-demethylase: CYP51A1.
- Zymosterol <=> 5alpha-Cholest-8-en-3beta-ol. Zymosterol + NADPH + H+ <=> 5alpha-Cholest-8-en-3beta-ol + NADP+ (R07498, EC 1.3.1.72). Catalysed by Delta24-sterol reductase: DHCR24.
- Acyl-carrier protein + Malonyl-CoA <=> Malonyl-[acyl-carrier protein]. Malonyl-CoA + Acyl-carrier protein <=> CoA + Malonyl-[acyl-carrier protein] (R01626, EC 2.3.1.39). Catalysed by [acyl-carrier-protein] S-malonyltransferase: MCAT (139587909).
- Acetyl-CoA + Oxaloacetate <=> Citrate. ATP + Citrate + CoA <=> ADP + Orthophosphate + Acetyl-CoA + Oxaloacetate (R00352, EC 2.3.3.8). Catalysed by ATP citrate (pro-S)-lyase: ACLY (139601502).
- Acetyl-CoA <=> Malonyl-CoA. ATP + Acetyl-CoA + HCO3- <=> ADP + Orthophosphate + Malonyl-CoA (R00742, EC 6.4.1.2). Catalysed by acetyl-CoA carboxylase / biotin carboxylase 2: ACACB (139598613); acetyl-CoA carboxylase / biotin carboxylase 1: ACACA (139600120).
- Acetaldehyde <=> Acetate. Acetaldehyde + NAD+ + H2O <=> Acetate + NADH + H+ (R00710, EC 1.2.1.3). Catalysed by aldehyde dehydrogenase (NAD+): ALDH16A1 (139586750), ALDH2 (139598589), 139599889, 139599890; aldehyde dehydrogenase family 9 member A1: ALDH9A1 (139594130); aldehyde dehydrogenase family 7 member A1: ALDH7A1 (139588751).
- Acetate <=> Acetyl-CoA. ATP + Acetate + CoA <=> AMP + Diphosphate + Acetyl-CoA (R00235, EC 6.2.1.1). Catalysed by acetyl-CoA synthetase: ACSS1 (139585621), 139589933, ACSS2 (139599617).
- Propanoyl-CoA + Acetyl-CoA <=> 2-Methylacetoacetyl-CoA. Propanoyl-CoA + Acetyl-CoA <=> CoA + 2-Methylacetoacetyl-CoA (R00927, EC 2.3.1.16). Catalysed by acetyl-CoA acyltransferase 2: ACAA2; acetyl-CoA acyltransferase: HADHB; acetyl-CoA acyltransferase 1: ACAA1.
- cis-beta-D-Glucosyl-2-hydroxycinnamate <=> cis-2-Hydroxycinnamate. cis-beta-D-Glucosyl-2-hydroxycinnamate + H2O <=> cis-2-Hydroxycinnamate + D-Glucose (R04998, EC 3.2.1.21). Catalysed by beta-glucosidase: 139602934.
- Very-long-chain acyl-CoA + Malonyl-CoA <=> Very-long-chain 3-oxoacyl-CoA. Very-long-chain acyl-CoA + Malonyl-CoA <=> Very-long-chain 3-oxoacyl-CoA + CO2 + CoA (R10825, EC 2.3.1.199). Catalysed by elongation of very long chain fatty acids protein 6: ELOVL6 (139592207), ELOVL3 (139595314); elongation of very long chain fatty acids protein 2: ELOVL2 (139602352); elongation of very long chain fatty acids protein 5: ELOVL5 (139597336); elongation of very long chain fatty acids protein 1: ELOVL1 (139594416); elongation of very long chain fatty acids protein 4: 139585352, ELOVL4 (139598165); elongation of very long chain fatty acids protein 7: ELOVL7 (139589184).
- Malonyl-CoA <=> Dodecanoyl-[acyl-carrier protein]. Malonyl-CoA + Acetyl-CoA <=> Dodecanoyl-[acyl-carrier protein] (R11671). Catalysed by [acyl-carrier-protein] S-malonyltransferase: MCAT.
- 4-Hydroxybenzoate + all-trans-Nonaprenyl diphosphate <=> 3-Nonaprenyl-4-hydroxybenzoate. all-trans-Nonaprenyl diphosphate + 4-Hydroxybenzoate <=> Diphosphate + 3-Nonaprenyl-4-hydroxybenzoate (R07273, EC 2.5.1.39). Catalysed by 4-hydroxybenzoate polyprenyltransferase: COQ2.
- (9Z,12Z,15Z)-Octadecatrienoic acid <=> Stearidonic acid. (9Z,12Z,15Z)-Octadecatrienoic acid + Reduced acceptor + Oxygen <=> Stearidonic acid + Acceptor + 2 H2O (R07861, EC 1.14.19.-). Catalysed by acyl-CoA 6-desaturase (Delta-6 desaturase): 139590583.
- L-Aspartate <=> Oxaloacetate. L-Aspartate + 2-Oxoglutarate <=> Oxaloacetate + L-Glutamate (R00355, EC 2.6.1.1). Catalysed by aspartate aminotransferase, cytoplasmic: GOT1; aspartate aminotransferase, mitochondrial: GOT2.
- Pyruvate <=> Phosphoenolpyruvate. ATP + Pyruvate <=> ADP + Phosphoenolpyruvate (R00200, EC 2.7.1.40). Catalysed by pyruvate kinase: PKM (139597023).
- Pyruvate <=> Acetyl-CoA. Pyruvate + CoA + NAD+ <=> Acetyl-CoA + CO2 + NADH + H+ (R00209, EC 1.2.1.104). Catalysed by pyruvate dehydrogenase E1 component subunit alpha: PDHA1 (139591632); pyruvate dehydrogenase E1 component subunit beta: PDHB (139595808); dihydrolipoyl dehydrogenase: DLD; pyruvate dehydrogenase E2 component (dihydrolipoyllysine-residue acetyltransferase): DLAT (139601053).
- Oxaloacetate <=> Phosphoenolpyruvate. GTP + Oxaloacetate <=> GDP + Phosphoenolpyruvate + CO2 (R00431, EC 4.1.1.32). Catalysed by phosphoenolpyruvate carboxykinase (GTP): PCK1 (139599537).
- Oxaloacetate <=> Phosphoenolpyruvate. ITP + Oxaloacetate <=> IDP + Phosphoenolpyruvate + CO2 (R00726, EC 4.1.1.32). Catalysed by phosphoenolpyruvate carboxykinase (GTP): PCK1.
- Sinapyl alcohol <=> Syringyl lignin (R03919, EC 1.11.1.7). Catalysed by peroxiredoxin 6: PRDX6 (139594116).
- 3,4-Dihydroxy-L-phenylalanine <=> Dopamine. 3,4-Dihydroxy-L-phenylalanine <=> Dopamine + CO2 (R02080, EC 4.1.1.28). Catalysed by aromatic-L-amino-acid/L-tryptophan decarboxylase: DDC.
- Dopamine <=> 3,4-Dihydroxyphenylacetaldehyde. Dopamine + H2O + Oxygen <=> 3,4-Dihydroxyphenylacetaldehyde + Ammonia + Hydrogen peroxide (R04300, EC 1.4.3.21, 1.4.3.4). Catalysed by monoamine oxidase: MAOB (139591565), 139591566; primary-amine oxidase: 139601797.
- L-Tyrosine <=> 3-(4-Hydroxyphenyl)pyruvate. L-Tyrosine + H2O + Oxygen <=> 3-(4-Hydroxyphenyl)pyruvate + Ammonia + Hydrogen peroxide (R00729, EC 1.4.3.2). Catalysed by L-amino-acid oxidase: IL4I1 (139586618).
- L-Tyrosine <=> 3,4-Dihydroxy-L-phenylalanine. L-Tyrosine + Oxygen <=> 3,4-Dihydroxy-L-phenylalanine + H2O (R00731, EC 1.14.18.1). Catalysed by tyrosinase: TYR (139592700).
- L-Tyrosine <=> 3-(4-Hydroxyphenyl)pyruvate. L-Tyrosine + 2-Oxoglutarate <=> 3-(4-Hydroxyphenyl)pyruvate + L-Glutamate (R00734, EC 2.6.1.1, 2.6.1.5). Catalysed by tyrosine aminotransferase: TAT; aspartate aminotransferase, cytoplasmic: GOT1; aspartate aminotransferase, mitochondrial: GOT2.
- L-Tyrosine <=> Tyramine. L-Tyrosine <=> Tyramine + CO2 (R00736, EC 4.1.1.28). Catalysed by aromatic-L-amino-acid/L-tryptophan decarboxylase: DDC.
- Tyramine <=> Dopamine. Tyramine + Oxygen + NADH + H+ <=> Dopamine + NAD+ + H2O (R02383, EC 1.14.18.1). Catalysed by tyrosinase: TYR.
- L-Tyrosine <=> 3,4-Dihydroxy-L-phenylalanine. L-Tyrosine + Tetrahydrobiopterin + Oxygen <=> 3,4-Dihydroxy-L-phenylalanine + 4a-Hydroxytetrahydrobiopterin (R07212, EC 1.14.16.2). Catalysed by tyrosine 3-monooxygenase: 139588634, TH (139590297).
- Coniferyl alcohol <=> Guaiacyl lignin (R02596, EC 1.11.1.7). Catalysed by peroxiredoxin 6: PRDX6.
- 4-Coumaryl alcohol <=> p-Hydroxyphenyl lignin (R04007, EC 1.11.1.7). Catalysed by peroxiredoxin 6: PRDX6.
- Dimethylallyl diphosphate <=> tRNA containing 6-isopentenyladenosine. Dimethylallyl diphosphate + tRNA adenine <=> Diphosphate + tRNA containing 6-isopentenyladenosine (R01122, EC 2.5.1.75). Catalysed by tRNA dimethylallyltransferase: TRIT1 (139603075).
- Menaquinol <=> 2,3-Epoxymenaquinone. 2,3-Epoxymenaquinone + Gla protein + H2O <=> Menaquinol + Gla protein precursor + CO2 + Oxygen (R09991, EC 4.1.1.90). Catalysed by vitamin K-dependent gamma-carboxylase: GGCX (139585205).
- Menaquinone <=> 2,3-Epoxymenaquinone. 2,3-Epoxymenaquinone + Dithiothreitol <=> Menaquinone + Oxidized dithiothreitol + H2O (R09992, EC 1.17.4.4). Catalysed by vitamin-K-epoxide reductase (warfarin-sensitive): 139586187, VKORC1L1 (139600137).
- Phylloquinone <=> Vitamin K1 epoxide. Phylloquinone + Oxidized dithiothreitol + H2O <=> Vitamin K1 epoxide + Dithiothreitol (R03511, EC 1.17.4.4). Catalysed by vitamin-K-epoxide reductase (warfarin-sensitive): 139586187, VKORC1L1.
- Phylloquinol <=> Vitamin K1 epoxide. Gla protein + Vitamin K1 epoxide + H2O <=> Gla protein precursor + Phylloquinol + CO2 + Oxygen (R05144, EC 4.1.1.90). Catalysed by vitamin K-dependent gamma-carboxylase: GGCX.
- L-Histidine <=> Histamine. L-Histidine <=> Histamine + CO2 (R01167, EC 4.1.1.22). Catalysed by histidine decarboxylase: HDC (139596842).
- 2-Oxoglutarate <=> Succinyl-CoA. 2-Oxoglutarate + CoA + NAD+ <=> Succinyl-CoA + CO2 + NADH + H+ (R08549, EC 1.2.1.105). Catalysed by 2-oxoglutarate dehydrogenase E1 component: OGDH (139585179), OGDHL (139595491); dihydrolipoyl dehydrogenase: DLD; 2-oxoglutarate dehydrogenase E2 component (dihydrolipoamide succinyltransferase): DLST (139589921).
- L-Glutamate <=> L-Glutamyl 5-phosphate. ATP + L-Glutamate <=> ADP + L-Glutamyl 5-phosphate (R00239, EC 2.7.2.11). Catalysed by delta-1-pyrroline-5-carboxylate synthetase: ALDH18A1 (139599251).
- Uroporphyrinogen I <=> Coproporphyrinogen I. Uroporphyrinogen I <=> Coproporphyrinogen I + 4 CO2 (R04972, EC 4.1.1.37). Catalysed by uroporphyrinogen decarboxylase: UROD.
- Coproporphyrinogen III <=> Coproporphyrin III. Coproporphyrinogen III + 3 Oxygen <=> Coproporphyrin III + 3 Hydrogen peroxide (R04178, EC 1.3.3.15). Catalysed by protoporphyrinogen/coproporphyrinogen III oxidase: PPOX.
- Heme <=> Biliverdin. Heme + 3 [Reduced NADPH---hemoprotein reductase] + 3 Oxygen <=> Biliverdin + CO + Fe2+ + 3 [Oxidized NADPH---hemoprotein reductase] + 3 H2O (R00311, EC 1.14.14.18). Catalysed by heme oxygenase 1: HMOX1 (139587962).
- Heme <=> Heme O. Heme + H2O + trans,trans-Farnesyl diphosphate <=> Heme O + Diphosphate (R07411, EC 2.5.1.141). Catalysed by heme o synthase: COX10 (139602633).
- Heme O <=> Heme A. Heme O + H2O + 2 Acceptor <=> Heme A + 2 Reduced acceptor (R07412, EC 1.17.99.9). Catalysed by heme a synthase: COX15 (139599259).
- 3-Phospho-D-glycerate <=> 3-Phospho-D-glyceroyl phosphate. ATP + 3-Phospho-D-glycerate <=> ADP + 3-Phospho-D-glyceroyl phosphate (R01512, EC 2.7.2.3). Catalysed by phosphoglycerate kinase: PGK1 (139597402).
- 3-Phospho-D-glycerate <=> 3-Phosphonooxypyruvate. 3-Phospho-D-glycerate + NAD+ <=> 3-Phosphonooxypyruvate + NADH + H+ (R01513, EC 1.1.1.95). Catalysed by D-3-phosphoglycerate dehydrogenase / 2-oxoglutarate reductase: PHGDH (139594096).
- L-Serine <=> Pyruvate. L-Serine <=> Pyruvate + Ammonia (R00220, EC 4.3.1.17, 4.3.1.19). Catalysed by threonine dehydratase: 139595516; L-serine/L-threonine ammonia-lyase: SDSL (139598729).
- L-Serine <=> O-Phospho-L-serine. O-Phospho-L-serine + H2O <=> L-Serine + Orthophosphate (R00582, EC 3.1.3.3). Catalysed by phosphoserine phosphatase: PSPH (139600038).
- O-Phospho-L-serine <=> 3-Phosphonooxypyruvate. O-Phospho-L-serine + 2-Oxoglutarate <=> 3-Phosphonooxypyruvate + L-Glutamate (R04173, EC 2.6.1.52). Catalysed by phosphoserine aminotransferase: PSAT1 (139588982).
- L-Serine <=> L-Cysteine. L-Serine + Hydrogen sulfide <=> L-Cysteine + H2O (R00891, EC 4.2.1.22). Catalysed by cystathionine beta-synthase: 139591905.
- L-Serine <=> L-Cystathionine. L-Serine + L-Homocysteine <=> L-Cystathionine + H2O (R01290, EC 4.2.1.22). Catalysed by cystathionine beta-synthase: 139591905.
- L-Cystathionine <=> L-Cysteine. L-Cystathionine + H2O <=> L-Cysteine + Ammonia + 2-Oxobutanoate (R01001, EC 4.4.1.1). Catalysed by cystathionine gamma-lyase: 139594606.
- L-Cystathionine <=> L-Homocysteine. L-Cystathionine + H2O <=> L-Homocysteine + Ammonia + Pyruvate (R01286, EC 4.4.1.13). Catalysed by kynurenine---oxoglutarate transaminase / cysteine-S-conjugate beta-lyase / glutamine---phenylpyruvate transaminase: KYAT3 (139594354), KYAT1 (139603432).
- L-Homocysteine <=> L-Methionine. 5-Methyltetrahydrofolate + L-Homocysteine <=> Tetrahydrofolate + L-Methionine (R00946, EC 2.1.1.13). Catalysed by 5-methyltetrahydrofolate--homocysteine methyltransferase: MTR (139592549).
- 2-Oxo-5-methylthiopentanoic acid <=> Homomethionine. 2-Oxo-5-methylthiopentanoic acid + L-Amino acid <=> Homomethionine + 2-Oxo acid (R08622, EC 2.6.1.-). Catalysed by branched-chain amino acid aminotransferase: BCAT1, 139586740.
- L-Homocysteine <=> L-Methionine. Betaine + L-Homocysteine <=> N,N-Dimethylglycine + L-Methionine (R02821, EC 2.1.1.5). Catalysed by betaine-homocysteine S-methyltransferase: 139589136.
- D-Glycerate <=> 2-Phospho-D-glycerate. D-Glycerate + ATP <=> 2-Phospho-D-glycerate + ADP (R08572, EC 2.7.1.165). Catalysed by glycerate 2-kinase: GLYCTK (139595965).
- 2-Phospho-D-glycerate <=> Phosphoenolpyruvate. 2-Phospho-D-glycerate <=> Phosphoenolpyruvate + H2O (R00658, EC 4.2.1.11). Catalysed by enolase 1/2/3: ENO2 (139592832), ENO1 (139600624); enolase 4: ENO4 (139599045).
- 2-Phospho-D-glycerate <=> 3-Phospho-D-glycerate (R01518, EC 5.4.2.11). Catalysed by 2,3-bisphosphoglycerate-dependent phosphoglycerate mutase: PGAM1 (139599198); bisphosphoglycerate/phosphoglycerate mutase: BPGM (139587693).
- Ammonia <=> L-Glutamine. L-Glutamine + H2O <=> L-Glutamate + Ammonia (R00256, EC 3.5.1.2, 6.3.5.5). Catalysed by glutaminase: GLS (139593535); carbamoyl-phosphate synthase / aspartate carbamoyltransferase / dihydroorotase: CAD.
- L-Proline <=> (S)-1-Pyrroline-5-carboxylate. L-Proline + NAD+ <=> (S)-1-Pyrroline-5-carboxylate + NADH + H+ (R01248, EC 1.5.1.2). Catalysed by pyrroline-5-carboxylate reductase: PYCR3 (139587514), PYCR1 (139601978).
- L-Proline <=> (S)-1-Pyrroline-5-carboxylate. L-Proline + NADP+ <=> (S)-1-Pyrroline-5-carboxylate + NADPH + H+ (R01251, EC 1.5.1.2). Catalysed by pyrroline-5-carboxylate reductase: PYCR3, PYCR1.
- L-Proline <=> (S)-1-Pyrroline-5-carboxylate. L-Proline + Quinone <=> (S)-1-Pyrroline-5-carboxylate + Hydroquinone (R01253, EC 1.5.5.2). Catalysed by proline dehydrogenase: PRODH (139598887).
- ATP + Glycerol <=> ADP + sn-Glycerol 3-phosphate (R00847, EC 2.7.1.30). Catalysed by glycerol kinase: GK (139591599).
- ATP + Glycerone <=> ADP + Glycerone phosphate (R01011, EC 2.7.1.29). Catalysed by triose/dihydroxyacetone kinase / FAD-AMP lyase (cyclizing): TKFC (139590517).
- ADP <=> ATP. ATP + H2O <=> ADP + Orthophosphate (R00086, EC 3.6.1.15, 3.6.1.-). Catalysed by adenosinetriphosphatase: ENTPD2 (139603190); nucleoside-triphosphatase: NTPCR (139592295).
- ATP + 1-Acylglycerol <=> ADP + 1-Acyl-sn-glycerol 3-phosphate (R02757, EC 2.7.1.94). Catalysed by acylglycerol kinase: AGK (139587837).
- Links 1-Acylglycerol and Glycerol. 1-Acylglycerol + H2O <=> Glycerol + Fatty acid (R01351, EC 3.1.1.23). Catalysed by acylglycerol lipase: MGLL (139595888); abhydrolase domain-containing protein 16A: ABHD16A (139586850).
- Links Glycerol and D-Glyceraldehyde. Glycerol + NAD+ <=> D-Glyceraldehyde + NADH + H+ (R01036, EC 1.1.1.21). Catalysed by aldehyde reductase: 139587694.
- Links D-Glyceraldehyde and D-Glycerate. D-Glyceraldehyde + NAD+ + H2O <=> D-Glycerate + NADH + H+ (R01752, EC 1.2.1.3). Catalysed by aldehyde dehydrogenase (NAD+): ALDH16A1, ALDH2, 139599889, 139599890; aldehyde dehydrogenase family 9 member A1: ALDH9A1; aldehyde dehydrogenase family 7 member A1: ALDH7A1.
- Links Glycerol and Triacylglycerol. Glycerol + Fatty acid <=> Triacylglycerol (R01350, EC 3.1.1.34). Catalysed by lipoprotein lipase: LPL (139588903).
